Pathway: Butanoate metabolism - Mycobacterium tuberculosis 7199-99
KEGG pathway mtub00650
Organism: Mycobacterium tuberculosis 7199-99 (Prokaryotes > Bacteria > Actinomycetota > Mycobacterium)
Genes are placed on KEGG's reference pathway by orthology. The organism may not use every step.
Only part of this genome's gene assignments is listed here.
Class: Metabolism > Carbohydrate metabolism

## GABA (gamma-Aminobutyrate) shunt (module M00027, complete in this genome)
1) L-Glutamate => 4-Aminobutanoate. L-Glutamate <=> 4-Aminobutanoate + CO2 (R00261, EC 4.1.1.15). Catalysed by glutamate decarboxylase: MT7199_3481.
2) 4-Aminobutanoate <=> Succinate semialdehyde. 4-Aminobutanoate + 2-Oxoglutarate <=> Succinate semialdehyde + L-Glutamate (R01648, EC 2.6.1.19). Catalysed by 4-aminobutyrate aminotransferase / (S)-3-amino-2-methylpropionate transaminase / 5-aminovalerate transaminase: MT7199_2620.
3) Succinate semialdehyde => Succinate. Succinate semialdehyde + NAD+ + H2O <=> Succinate + NADH + H+ (R00713, EC 1.2.1.16). Catalysed by succinate-semialdehyde dehydrogenase / glutarate-semialdehyde dehydrogenase: MT7199_0238, MT7199_1754. Alternatively: Succinate semialdehyde + NADP+ + H2O <=> Succinate + NADPH + H+ (R00714, EC 1.2.1.16, 1.2.1.79). Catalysed by succinate-semialdehyde dehydrogenase / glutarate-semialdehyde dehydrogenase: MT7199_0238, MT7199_1754.

## Further reactions
- Acetyl-CoA <=> Acetoacetyl-CoA. 2 Acetyl-CoA <=> CoA + Acetoacetyl-CoA (R00238, EC 2.3.1.9). Catalysed by acetyl-CoA C-acetyltransferase: MT7199_0248, MT7199_0878, MT7199_0933, MT7199_1099, MT7199_1355, MT7199_1893, ltp3b (MT7199_3584), MT7199_3608, MT7199_3618.
- Acetoacetate <=> Acetoacetyl-CoA. Succinyl-CoA + Acetoacetate <=> Succinate + Acetoacetyl-CoA (R00410, EC 2.8.3.5). Catalysed by 3-oxoacid CoA-transferase subunit A: MT7199_2535; 3-oxoacid CoA-transferase subunit B: MT7199_2534.
- Succinate <=> Fumarate. Quinone + Succinate <=> Hydroquinone + Fumarate (R02164, EC 1.3.5.1). Catalysed by succinate dehydrogenase flavoprotein subunit: MT7199_0253, MT7199_3361; succinate dehydrogenase iron-sulfur subunit: MT7199_0252, MT7199_3362; succinate dehydrogenase cytochrome b subunit: sdhC (MT7199_3359); succinate dehydrogenase membrane anchor subunit: MT7199_3360; succinate dehydrogenase flavoprotein subunit: MT7199_1588; succinate dehydrogenase iron-sulfur subunit: MT7199_1589; succinate dehydrogenase subunit C: MT7199_1590; succinate dehydrogenase subunit D: MT7199_1591.
- Pyruvate => (S)-2-Acetolactate. (S)-2-Acetolactate + CO2 <=> 2 Pyruvate (R00226, EC 2.2.1.6). Catalysed by acetolactate synthase I/II/III large subunit: MT7199_3040, ilvB2 (MT7199_3533), MT7199_3570; acetolactate synthase I/III small subunit: MT7199_3039.
- Pyruvate => Acetyl-CoA. 2 Reduced ferredoxin + Acetyl-CoA + CO2 + 2 H+ <=> 2 Oxidized ferredoxin + Pyruvate + CoA (R01196, EC 1.2.7.11). Catalysed by 2-oxoglutarate/2-oxoacid ferredoxin oxidoreductase subunit alpha: MT7199_2488; 2-oxoglutarate/2-oxoacid ferredoxin oxidoreductase subunit beta: MT7199_2487.
- Butanal => Butanoyl-CoA. Butanal + CoA + NAD+ <=> Butanoyl-CoA + NADH + H+ (R01172, EC 1.2.1.10). Catalysed by acetaldehyde dehydrogenase: hsaG (MT7199_3597).
- Crotonoyl-CoA <=> (S)-3-Hydroxybutanoyl-CoA. (S)-3-Hydroxybutanoyl-CoA <=> Crotonoyl-CoA + H2O (R03026, EC 4.2.1.17). Catalysed by enoyl-CoA hydratase: MT7199_1095, echA12 (MT7199_1503), MT7199_2517, MT7199_3073; 3-hydroxyacyl-CoA dehydrogenase / enoyl-CoA hydratase / 3-hydroxybutyryl-CoA epimerase: fadB (MT7199_0879).
- (S)-3-Hydroxybutanoyl-CoA <=> Acetoacetyl-CoA. (S)-3-Hydroxybutanoyl-CoA + NAD+ <=> Acetoacetyl-CoA + NADH + H+ (R01975, EC 1.1.1.35). Catalysed by 3-hydroxyacyl-CoA dehydrogenase / enoyl-CoA hydratase / 3-hydroxybutyryl-CoA epimerase: fadB.
- (S)-3-Hydroxybutanoyl-CoA <=> Acetoacetyl-CoA. (S)-3-Hydroxybutanoyl-CoA + NADP+ <=> Acetoacetyl-CoA + NADPH + H+ (R01976, EC 1.1.1.157). Catalysed by 3-hydroxybutyryl-CoA dehydrogenase: MT7199_0477, MT7199_1738.
- (S)-3-Hydroxybutanoyl-CoA <=> (R)-3-Hydroxybutanoyl-CoA (R03276, EC 5.1.2.3). Catalysed by 3-hydroxyacyl-CoA dehydrogenase / enoyl-CoA hydratase / 3-hydroxybutyryl-CoA epimerase: fadB.

## Modules complete in this genome
- GABA (gamma-Aminobutyrate) shunt (M00027)
